Ascorbate and aldarate metabolism in an organism or community that the file does not name
Subsystem of unknown_taxon_SEED_model (freiburgermsu/CommScores), a genome-scale metabolic model of an organism or community that the file does not name. It holds 5 reactions and 6 genes.
The model file names no subsystems; reactions are grouped by the subsystem or pathway that their identifiers have in BiGG, VMH, KEGG or MetaCyc, so a group may be only a fragment of its pathway.

1. galactarate hydro lyase 5 dehydro 4 deoxy D glucarate forming (rxn03887_c0), EC 4.2.1.42
   D-Mucic acid → H2O + 5-Dehydro-4-deoxy-D-glucarate  (cytosol)
   Genes: RP1_S2_assembly.RAST.CDS.2466 or RP1_S2_assembly.RAST.CDS.2466_mRNA

2. 5-Dehydro-4-deoxy-D-glucarate tartronate-semialdehyde-lyase (rxn01990_c0), EC 4.1.2.20
   5-Dehydro-4-deoxy-D-glucarate ⇌ Pyruvate + Tartronate semialdehyde  (cytosol)
   Genes: RP1_S2_assembly.RAST.CDS.2468 or RP1_S2_assembly.RAST.CDS.2468_mRNA

3. rxn02346 (rxn02346_c0), EC 4.1.2.20
   Pyruvate + Tartronate semialdehyde ⇌ 2-Dehydro-3-deoxy-D-glucarate  (cytosol)
   Genes: RP1_S2_assembly.RAST.CDS.2468 or RP1_S2_assembly.RAST.CDS.2468_mRNA

4. D-glucarate hydro-lyase (rxn07845_c0), EC 4.2.1.40
   D-Glucarate → H2O + 2-Dehydro-3-deoxy-D-glucarate  (cytosol)
   Genes: RP1_S2_assembly.RAST.CDS.4656 or RP1_S2_assembly.RAST.CDS.4656_mRNA

5. D-Glucarate hydro-lyase (rxn01989_c0), EC 4.2.1.40
   D-Glucarate → H2O + 5-Dehydro-4-deoxy-D-glucarate  (cytosol)
   Genes: RP1_S2_assembly.RAST.CDS.4656 or RP1_S2_assembly.RAST.CDS.4656_mRNA